Path2Models BMID000000142104: Penicillin and cephalosporin biosynthesis
Organism: Nonlabens dokdonensis (strain DSM 17205 / KCTC 12402 / DSW-6)
1 reaction and 1 gene.
The model assigns no subsystems; reactions are grouped by the KEGG pathway of their KEGG reaction, so a group may be only a fragment of its pathway. Arrows are two-way because the pipeline did not curate directions.

reaction | equation | compartment | EC | gene rule | PMID
MNXR56509_i: Penicillin amidohydrolase | H2O + penicillin <-> 6-aminopenicillanic acid zwitterion + fatty acid anion | intracellular | 3.5.1.11 | DDD_0148 | -